Organism: Saccharomyces cerevisiae S288C
Source: YMDB

Proteins
Probable 1-acyl-sn-glycerol-3-phosphate acyltransferase (SLC1, YDL052C, P33333); Glycerol-3-phosphate O-acyltransferase 1 (GPT1, YBL011W, P32784); Glycerol-3-phosphate O-acyltransferase 2 (GPT2, YKR067W, P36148); Lysophospholipid acyltransferase (ALE1, YOR175C, Q08548); CDP-diacylglycerol--glycerol-3-phosphate 3-phosphatidyltransferase (PGS1, YCL004W, P25578); Phosphatidate cytidylyltransferase (CDS1, YBR029C, P38221); Cardiolipin synthase (CRD1, YDL142C, Q07560); Lipase 5 (TGL5, YOR081C, Q12043); Lipase 4 (TGL4, YKR089C, P36165); Phosphatidylglycerophosphatase GEP4, mitochondrial (GEP4, YHR100C, P38812); Taz1p (N1NWI7); Cld1p (N1P9W4); Mitochondrial distribution and morphology protein 35 (MDM35, YKL053C-A, O60200); Mitochondrial distribution and morphology protein 10 (MDM10, YAL010C, P18409); Maintenance of mitochondrial morphology protein 1 (MMM1, YLL006W, P41800); Mitochondrial distribution and morphology protein 34 (MDM34, YGL219C, P53083); Phosphatidate cytidylyltransferase, mitochondrial (TAM41, YGR046W, P53230); Protein UPS1, mitochondrial (UPS1, YLR193C, Q05776); Lysophosphatidic acid:oleoyl-CoA acyltransferase 1 (LOA1, YPR139C, Q06508); Mitochondrial distribution and morphology protein 12 (MDM12, YOL009C, Q92328)

Metabolites
Coenzyme A; Glycerol 3-phosphate; Pyrophosphate; LPA(16:0/0:0); Cytidine triphosphate; Palmityl-CoA; Dihydroxyacetone phosphate; Cytidine monophosphate; NADPH; NADP; hexadec-2-enoyl-CoA; palmitoyl-CoA; hydron; water; phosphate; PA(16:0/16:1(9Z)); CL(15:0/15:1(11Z)/16:1(11Z)/24:0); 1-MLCL(0:0/16:0/16:0/16:0); 2-MLCL(16:0/16:0/16:0/0:0); CDP-DG(15:0/15:1(11Z)); CDP-DG(16:1(11Z)/24:0); PA(15:0/15:1(11Z)); PGP(15:0/15:1(11Z)); PG(15:0/15:1(11Z)); Glycerone phosphate

Reactions of these enzymes among the pathway's metabolites
1. PA(15:0/15:1(11Z)) + Hydrogen Ion + Cytidine triphosphate => Pyrophosphate + CDP-DG(15:0/15:1(11Z)); enzyme: Phosphatidate cytidylyltransferase (CDS1), Phosphatidate cytidylyltransferase, mitochondrial (TAM41)
2. CDP-DG(15:0/15:1(11Z)) + Glycerol 3-phosphate => PGP(15:0/15:1(11Z)) + Hydrogen Ion + Cytidine monophosphate; enzyme: CDP-diacylglycerol--glycerol-3-phosphate 3-phosphatidyltransferase (PGS1)
3. PGP(15:0/15:1(11Z)) + Water => Phosphate + PG(15:0/15:1(11Z)); enzyme: Phosphatidylglycerophosphatase GEP4, mitochondrial (GEP4)
4. PG(15:0/15:1(11Z)) + CDP-DG(16:1(11Z)/24:0) => Cytidine monophosphate + Hydrogen Ion + CL(15:0/15:1(11Z)/16:1(11Z)/24:0); enzyme: Cardiolipin synthase (CRD1)
5. CL(15:0/15:1(11Z)/16:1(11Z)/24:0) => 1-MLCL(0:0/16:0/16:0/16:0); enzyme: Cld1p (N1P9W4)
6. 2-MLCL(16:0/16:0/16:0/0:0) => CL(15:0/15:1(11Z)/16:1(11Z)/24:0); enzyme: Taz1p (N1NWI7)

Pathway: Cardiolipin Biosynthesis CL(15:0/15:1(11Z)/16:1(11Z)/24:0) (PW011540)